Bacillus_subtilis_subsp._subtilis_str._168_SEED_model (yw595/SEED): Nitrogen metabolism
Organism: Bacillus subtilis subsp. subtilis str. 168
4 reactions and 6 genes.
The model file names no subsystems; reactions are grouped by the subsystem or pathway that their identifiers have in BiGG, VMH, KEGG or MetaCyc, so a group may be only a fragment of its pathway.

- 2 H+ + Carbamate ⇌ CO2 + NH3 in the cytosol. carbamate hydro-lyase (EC 4.2.1.104), spontaneous (no gene).
- H+ + H2CO3 ⇌ H2O + CO2 in the cytosol. Carbonic acid hydro-lyase (EC 4.2.1.1), encoded by (peg.3072) or (peg.3473).
- 3 NADPH + 5 H+ + Nitrite → 2 H2O + 3 NADP + NH3 in the cytosol. ammonium-hydroxide:NAD(P)+ oxidoreductase (EC 1.7.1.4), encoded by peg.330 and peg.331 and peg.332 and peg.333.
- 3 NADH + 5 H+ + Nitrite → 2 H2O + 3 NAD + NH3 in the cytosol. ammonium-hydroxide:NADP+ oxidoreductase (EC 1.7.1.4), encoded by peg.330 and peg.331 and peg.332 and peg.333.

Genes: peg.3072, peg.3473, peg.330, peg.331, peg.332, peg.333